One subsystem of BC01_53 (blhansen/GEM_method_review), a genome-scale metabolic model of an organism or community that the file does not name: 3 reactions and 5 genes.
The model file names no subsystems; reactions are grouped by the subsystem or pathway that their identifiers have in BiGG, VMH, KEGG or MetaCyc, so a group may be only a fragment of its pathway.

1. ATP Creatine kinase (c), EC 2.7.3.2
   ATP(4-) + creatine <=> ADP(3-) + proton + N-phosphocreatinate(2-)  (cytoplasm)
   Genes: (HGNC:1991 and HGNC:1994) or HGNC:1991 or HGNC:1994

2. ornithine transaminase reversible (m), EC 2.6.1.13
   2-oxoglutarate(2-) + ornithine <=> L-glutamic 5-semialdehyde + L-glutamate(1-)  (mitochondrion)
   Genes: HGNC:8091

3. spermine synthase, EC 2.5.1.16, 2.5.1.22
   S-adenosylmethioninaminium + spermidine(3+) => 5'-S-methyl-5'-thioadenosine + proton + spermine(4+)  (cytoplasm)
   Genes: HGNC:11123 or HGNC:11296

Subsystem: Urea cycle/amino group metabolism